One subsystem of KBase model GCF_000005845.2, a genome-scale metabolic model of Escherichia coli str. K-12 substr. MG1655: 9 reactions and 7 genes.
The model file names no subsystems; reactions are grouped by the subsystem or pathway that their identifiers have in BiGG, VMH, KEGG or MetaCyc, so a group may be only a fragment of its pathway.

reaction | equation | compartment | EC | gene rule | PMID
(S)-2-Aceto-2-hydroxybutanoate:NADP+ oxidoreductase (isomerizing) | 2-Aceto-2-hydroxybutanoate <=> (R)-3-Hydroxy-3-methyl-2-oxopentanoate | cytosol | 1.1.1.86, 5.4.99.3 | ilvC [b3774] | -
(R)-2,3-Dihydroxy-3-methylpentanoate:NADP+ oxidoreductase (isomerizing) | NADP + 2,3-Dihydroxy-3-methylvalerate <=> NADPH + H+ + (R)-3-Hydroxy-3-methyl-2-oxopentanoate | cytosol | 1.1.1.86 | ilvC [b3774] | -
L-Valine:pyruvate aminotransferase | Pyruvate + L-Valine <=> L-Alanine + 3-Methyl-2-oxobutanoate | cytosol | 2.6.1.66 | avtA [b3572] | -
acetyl-CoA:3-methyl-2-oxobutanoate C-acetyltransferase (thioester-hydrolysing, carboxymethyl-forming) | H2O + Acetyl-CoA + 3-Methyl-2-oxobutanoate => CoA + H+ + 2-Isopropylmalate | cytosol | 2.3.3.13, 4.1.3.12 | leuA [b0074] | -
2-Isopropylmalate hydro-lyase | 2-Isopropylmalate <=> H2O + 2-Isopropylmaleate | cytosol | 4.2.1.33 | leuD [b0071] or leuC [b0072] or (leuC [b0072] and leuD [b0071]) | -
3-Isopropylmalate hydro-lyase | 3-Isopropylmalate <=> H2O + 2-Isopropylmaleate | cytosol | 4.2.1.33 | leuD [b0071] or leuC [b0072] or (leuC [b0072] and leuD [b0071]) | -
3-Isopropylmalate:NAD+ oxidoreductase | NAD + 3-Isopropylmalate <=> NADH + H+ + 2-isopropyl-3-oxosuccinate | cytosol | 1.1.1.85 | leuB [b0073] | -
(R)-2,3-Dihydroxy-3-methylpentanoate hydro-lyase | 2,3-Dihydroxy-3-methylvalerate => H2O + 3MOP | cytosol | 4.2.1.9 | ilvD [b3771] | -
(R)-2,3-Dihydroxy-3-methylbutanoate:NADP+ oxidoreductase (isomerizing) | NADP + 2,3-Dihydroxy-isovalerate <=> NADPH + H+ + 2-Oxo-3-hydroxyisovalerate | cytosol | 1.1.1.86 | ilvC [b3774] | -

Subsystem: Valine, leucine and isoleucine biosynthesis